One subsystem of AGORA2 Lactobacillus parabuchneri DSM 5707 NBRC 107865, a genome-scale metabolic model of Lactobacillus parabuchneri DSM 5707 NBRC 107865, version 2.01: 20 reactions and 12 genes.
Reactions are grouped by the subsystem they have in other AGORA2 strains.

reaction | equation | compartment | EC | gene rule | PMID
O-Acetyl-L-homoserine acetate-lyase | O-Acetyl-L-homoserine + Reduced thioredoxin + thiosulfate(2-) ⇌ Acetate + H+ + L-homocysteine + Sulfite + Oxidized thioredoxin | cytoplasm | 2.5.1.49 | FC51_RS04505 | -
Adenosylhomocysteinase | S-Adenosyl-L-homocysteine + H2O ⇌ Adenosine + L-homocysteine | cytoplasm | 3.3.1.1 | FC51_RS01645 | -
homocysteine S-methyltransferase | S-Adenosyl-L-methionine + L-homocysteine → S-Adenosyl-L-homocysteine + H+ + L-methionine | cytoplasm | 2.1.1.10 | FC51_RS03140 | -
Methyltransferase | 5 Methyltetrahydropteroyltri L glutamate + S-Adenosyl-L-homocysteine + H+ ⇌ S-Adenosyl-L-methionine + Tetrahydropteroyltri L glutamate | cytoplasm | 2.1.1.- | FC51_RS06120 | -
S-adenosylhomocysteine nucleosidase reversible | S-Adenosyl-L-homocysteine + H2O ⇌ Adenine + S-Ribosyl-L-homocysteine | cytoplasm | 3.2.2.9 | FC51_RS07895 and FC51_RS07895 | -
S-ribosylhomocysteine cleavage enzyme | S-Ribosyl-L-homocysteine → 4,5-dihydroxy-2,3-pentanedione + L-homocysteine | cytoplasm | 4.4.1.21 | FC51_RS06115 | -
Homocysteine Methyltransferase | L-homocysteine + S-Methyl-L-methionine → H+ + 2 L-methionine | cytoplasm | 2.1.1.10 | FC51_RS03140 | -
Methionine Adenosyltransferase | ATP + H2O + L-methionine → S-Adenosyl-L-methionine + phosphate + Diphosphate | cytoplasm | 2.5.1.6 | FC51_RS02485 | -
L-methionine-S-oxide reductase, reversible | L-Methionine Sulfoxide + Reduced thioredoxin ⇌ H2O + L-methionine + Oxidized thioredoxin | cytoplasm | 1.8.4.13, 1.8.4.14 | FC51_RS01665 | -
5-MethyltetrahydrofolateL-homocysteine S-methyltransferase | 5-Methyltetrahydrofolate + L-homocysteine ⇌ H+ + L-methionine + 5,6,7,8-Tetrahydrofolate | cytoplasm | 2.1.1.13 | - | -
5 methyltetrahydropteroyltriglutamate homocysteine S methyltransferase | 5 Methyltetrahydropteroyltri L glutamate + L-homocysteine → L-methionine + Tetrahydropteroyltri L glutamate | cytoplasm | 2.1.1.14 | FC51_RS06120 | -
homoserine O-succinyltransferase | L-homoserine + Succinyl-CoA → CoA + O-Succinyl-L-homoserine | cytoplasm | 2.3.1.46 | FC51_RS04500 | -
O-succinylhomoserine lyase reversible | L-cysteine + O-Succinyl-L-homoserine ⇌ L-cystathionine + H+ + Succinate | cytoplasm | 4.2.99.9 | FC51_RS06980 | -
Cystathionine G-Lyase | L-cystathionine + H2O → 2-Oxobutanoate + L-cysteine + Ammonium | cytoplasm | 4.4.1.1 | FC51_RS02615 | -
Cysteine Desulfhydrase | L-cysteine + H2O → Hydrogen sulfide + Ammonium + Pyruvate | cytoplasm | 4.4.1.1 | FC51_RS02615 | -
O-acetylhomoserine (thiol)-lyase | O-Acetyl-L-homoserine + Hydrogen sulfide → Acetate + H+ + L-homocysteine | cytoplasm | 2.5.1.49 | FC51_RS04505 | -
O-succinylhomoserine lyase (H2S), irreversible | Hydrogen sulfide + O-Succinyl-L-homoserine → H+ + L-homocysteine + Succinate | cytoplasm | 4.2.99.9 | FC51_RS04505 | -
O-Acetyl-L-homoserine succinate-lyase (adding cysteine) | O-Acetyl-L-homoserine + L-cysteine → Acetate + L-cystathionine + H+ | cytoplasm | 2.5.1.48 | FC51_RS06980 | -
O-succinylhomoserine lyase (elimination) | H2O + O-Succinyl-L-homoserine → 2-Oxobutanoate + H+ + Ammonium + Succinate | cytoplasm | - | FC51_RS06980 | -
2-keto-4-methylthiobutyrate transamination | 2-keto-4-methylthiobutyrate + L-glutamate → 2-Oxoglutarate + L-methionine | cytoplasm | 2.6.1.5, 2.6.1.57 | FC51_RS00095 | -

Subsystem: Methionine and cysteine metabolism